# Riboflavin metabolism - Streptomyces sp. PAMC 26508
KEGG pathway strp00740
Organism: Streptomyces sp. PAMC 26508 (Prokaryotes > Bacteria > Actinomycetota > Streptomyces)
Derived from the reference map by orthology, which does not show that the pathway is active here.
Class: Metabolism > Metabolism of cofactors and vitamins

Riboflavin biosynthesis, plants and bacteria, GTP => riboflavin/FMN/FAD (module M00125, complete in this genome):
Step 1: GTP => 2,5-Diamino-6-(5-phospho-D-ribosylamino)pyrimidin-4(3H)-one. GTP + 4 H2O <=> Formate + 2,5-Diamino-6-(5-phospho-D-ribosylamino)pyrimidin-4(3H)-one + 2 Orthophosphate (R00425, EC 3.5.4.25). Catalysed by 3,4-dihydroxy 2-butanone 4-phosphate synthase / GTP cyclohydrolase II: F750_1208.
Step 2: 2,5-Diamino-6-(5-phospho-D-ribosylamino)pyrimidin-4(3H)-one => 5-Amino-6-(5'-phosphoribosylamino)uracil. 2,5-Diamino-6-(5-phospho-D-ribosylamino)pyrimidin-4(3H)-one + H2O <=> 5-Amino-6-(5'-phosphoribosylamino)uracil + Ammonia (R03459, EC 3.5.4.26). Catalysed by diaminohydroxyphosphoribosylaminopyrimidine deaminase / 5-amino-6-(5-phosphoribosylamino)uracil reductase: F750_1211.
Step 3: 5-Amino-6-(5'-phosphoribosylamino)uracil => 5-Amino-6-(5'-phospho-D-ribitylamino)uracil. 5-Amino-6-(5'-phospho-D-ribitylamino)uracil + NADP+ <=> 5-Amino-6-(5'-phosphoribosylamino)uracil + NADPH + H+ (R03458, EC 1.1.1.193). Catalysed by diaminohydroxyphosphoribosylaminopyrimidine deaminase / 5-amino-6-(5-phosphoribosylamino)uracil reductase: F750_1211.
Step 4: 5-Amino-6-(5'-phospho-D-ribitylamino)uracil => 5-Amino-6-(1-D-ribitylamino)uracil. 5-Amino-6-(5'-phospho-D-ribitylamino)uracil + H2O <=> 5-Amino-6-(1-D-ribitylamino)uracil + Orthophosphate (R07280, EC 3.1.3.104). Catalysed by FMN hydrolase / 5-amino-6-(5-phospho-D-ribitylamino)uracil phosphatase: F750_3085.
Step 5: New starting compound: D-Ribulose 5-phosphate => L-3,4-Dihydroxybutan-2-one 4-phosphate. D-Ribulose 5-phosphate <=> L-3,4-Dihydroxybutan-2-one 4-phosphate + Formate (R07281, EC 4.1.99.12). Catalysed by 3,4-dihydroxy 2-butanone 4-phosphate synthase / GTP cyclohydrolase II: F750_1208.
Step 6: 5-Amino-6-(1-D-ribitylamino)uracil + L-3,4-Dihydroxybutan-2-one 4-phosphate => 6,7-Dimethyl-8-(D-ribityl)lumazine. 5-Amino-6-(1-D-ribitylamino)uracil + L-3,4-Dihydroxybutan-2-one 4-phosphate <=> 6,7-Dimethyl-8-(D-ribityl)lumazine + 2 H2O + Orthophosphate (R04457, EC 2.5.1.78). Catalysed by 6,7-dimethyl-8-ribityllumazine synthase: F750_1207.
Step 7: 6,7-Dimethyl-8-(D-ribityl)lumazine => Riboflavin. 2 6,7-Dimethyl-8-(D-ribityl)lumazine <=> Riboflavin + 5-Amino-6-(1-D-ribitylamino)uracil (R00066, EC 2.5.1.9). Catalysed by riboflavin synthase: F750_1210.
Step 8: Riboflavin => FMN. ATP + Riboflavin <=> ADP + FMN (R00549, EC 2.7.1.26). Catalysed by riboflavin kinase / FMN adenylyltransferase: F750_5221.
Step 9: FMN => FAD. ATP + FMN <=> Diphosphate + FAD (R00161, EC 2.7.7.2). Catalysed by riboflavin kinase / FMN adenylyltransferase: F750_5221.

Further reactions:
* FMN => Riboflavin. FMN + H2O <=> Riboflavin + Orthophosphate (R00548, EC 3.1.3.102). Catalysed by FMN hydrolase / 5-amino-6-(5-phospho-D-ribitylamino)uracil phosphatase: F750_3085.
* Dimethylallyl phosphate + Reduced FMN => Prenylated FMNH2. Dimethylallyl phosphate + Reduced FMN <=> Prenylated FMNH2 + Orthophosphate (R11225, EC 2.5.1.129). Catalysed by flavin prenyltransferase: ubiX (F750_3114).
* FMN => Reduced FMN. Reduced FMN + NADP+ <=> FMN + NADPH + H+ (R05706, EC 1.5.1.38). Catalysed by FMN reductase: F750_3472, F750_5917.
* Dimethylallyl diphosphate => Dimethylallyl phosphate. Dimethylallyl diphosphate + H2O <=> Dimethylallyl phosphate + Orthophosphate (R12896, EC 3.6.1.-). Catalysed by ADP-ribose diphosphatase: F750_0769, F750_4832.

Compounds on the reference map, across all species:
FAD; GTP; FMN; D-Ribulose 5-phosphate; Dimethylallyl diphosphate; Riboflavin; Ribitol; Reduced riboflavin; 5-Amino-6-(5'-phosphoribosylamino)uracil; 2,5-Diamino-6-(5-phospho-D-ribosylamino)pyrimidin-4(3H)-one; FADH2; Prenol; Lumichrome; Reduced FMN; Dimethylbenzimidazole; 6,7-Dimethyl-8-(D-ribityl)lumazine; 5-Amino-6-(5'-phospho-D-ribitylamino)uracil; 5-Amino-6-(1-D-ribitylamino)uracil; 7-Hydroxy-6-methyl-8-ribityllumazine; L-3,4-Dihydroxybutan-2-one 4-phosphate; 2-Amino-5-formylamino-6-(5-phospho-D-ribosylamino)pyrimidin-4(3H)-one; 2,5-Diamino-6-(5-phospho-D-ribitylamino)pyrimidin-4(3H)-one; Dimethylallyl phosphate; Prenylated FMNH2

Modules complete in this genome:
* Riboflavin biosynthesis, plants and bacteria, GTP => riboflavin/FMN/FAD (M00125)

Related pathways:
* Pentose phosphate pathway; Pentose and glucuronate interconversions; Purine metabolism; Porphyrin metabolism; Terpenoid backbone biosynthesis
